Cysteine and methionine metabolism in Variovorax paradoxus (strain EPS)
Subsystem of Path2Models BMID000000141988, a genome-scale metabolic model of Variovorax paradoxus (strain EPS). It holds 39 reactions and 54 genes.
The model assigns no subsystems; reactions are grouped by the KEGG pathway of their KEGG reaction, so a group may be only a fragment of its pathway. Arrows are two-way because the pipeline did not curate directions.

1. ATP:L-aspartate 4-phosphotransferase (MNXR861_i), EC 2.7.2.4
   ATP + L-aspartate(1-) <-> 4-phosphonato-L-aspartic acid(2-) + ADP  (intracellular)
   Genes: Varpa_3501 or MetaCyc_GHGJ_3537_MONOMER
   KEGG R00480

2. L-Aspartate-4-semialdehyde:NADP+ oxidoreductase (phosphorylating) (MNXR832_i), EC 1.2.1.11
   H(+) + 4-phosphonato-L-aspartic acid(2-) + NADPH <-> L-aspartate 4-semialdehyde + NADP(+) + phosphate  (intracellular)
   Genes: Varpa_1564 or MetaCyc_GHGJ_1577_MONOMER
   KEGG R02291

3. L-Homoserine:NAD+ oxidoreductase (MNXR3044_i), EC 1.1.1.3
   H(+) + NADH(2-) + L-aspartate 4-semialdehyde <-> L-homoserine zwitterion + NAD(+)  (intracellular)
   Genes: Varpa_2093 or Varpa_2989
   KEGG R01773

4. L-homoserine:NADP+ oxidoreductase (MNXR3045_i), EC 1.1.1.3
   H(+) + L-aspartate 4-semialdehyde + NADPH <-> L-homoserine zwitterion + NADP(+)  (intracellular)
   Genes: Varpa_2093 or Varpa_2989 or MetaCyc_GHGJ_2113_MONOMER or MetaCyc_GHGJ_3016_MONOMER
   KEGG R01775

5. Acetyl-CoA:L-homoserine O-acetyltransferase (MNXR3046_i), EC 2.3.1.31
   CoA + O-acetyl-L-homoserine zwitterion <-> acetyl-CoA(4-) + L-homoserine zwitterion  (intracellular)
   Genes: Varpa_6009 or MetaCyc_GHGJ_6074_MONOMER
   KEGG R01776

6. acetyl-CoA:L-serine O-acetyltransferase (MNXR4808_i), EC 2.3.1.30
   CoA + O-acetyl-L-serine zwitterion <-> acetyl-CoA(4-) + L-serine  (intracellular)
   Genes: Varpa_2682 or Varpa_4100 or MetaCyc_GHGJ_4139_MONOMER or MetaCyc_GHGJ_2707_MONOMER
   KEGG R00586

7. L-serine hydro-lyase (adding homocysteine; L-cystathionine-forming) (MNXR1363_i), EC 4.2.1.22
   H2O + L-cystathionine dizwitterion <-> homocysteine zwitterion + L-serine  (intracellular)
   Genes: MetaCyc_GHGJ_916_MONOMER or MetaCyc_GHGJ_1411_MONOMER
   KEGG R01290

8. O4-succinyl-L-homoserine:hydrogen sulfide S-(3-amino-3-carboxypropyl)transferase (MNXR32404_i), EC 2.5.1.-, 2.5.1.48, 4.2.99.9
   O-succinyl-L-homoserinate(1-) + hydrogen sulfide <-> homocysteine zwitterion + succinate(2-)  (intracellular)
   Genes: Varpa_4352
   KEGG R01288

9. 5-Methyltetrahydrofolate:L-homocysteine S-methyltransferase (MNXR3495_i), EC 2.1.1.13, 2.1.1.14
   L-methionine zwitterion + (6S)-5,6,7,8-tetrahydrofolate <-> homocysteine zwitterion + 5-methyltetrahydrofolate(2-)  (intracellular)
   Genes: Varpa_0194 or Varpa_0200 or Varpa_1916 or Varpa_2397 or MetaCyc_GHGJ_1934_MONOMER or MetaCyc_GHGJ_206_MONOMER
   KEGG R00946

10. L-cystathionine L-homocysteine-lyase (deaminating; pyruvate-forming) (MNXR1361_i), EC 4.4.1.8
   H2O + L-cystathionine dizwitterion <-> homocysteine zwitterion + NH4(+) + pyruvate  (intracellular)
   Genes: Varpa_3687 or Varpa_4611 or MetaCyc_GHGJ_4661_MONOMER
   KEGG R01286

11. 5-Methyltetrahydropteroyltri-L-glutamate:L-homocysteine S-methyltransferase (MNXR7613_i), EC 2.1.1.14
   homocysteine zwitterion + 5-methyltetrahydropteroyltri-L-glutamate(4-) <-> tetrahydropteroyltri-L-glutamate(4-) + L-methionine zwitterion  (intracellular)
   Genes: Varpa_1916 or Varpa_2397 or Varpa_0194 or Varpa_0200 or MetaCyc_GHGJ_1934_MONOMER or MetaCyc_GHGJ_2417_MONOMER
   KEGG R04405

12. R07396 (MNXR32571_i), EC 2.6.1.2, 2.6.1.42, 2.6.1.5, 2.6.1.57, 2.6.1.6, 2.6.1.73
   4-methylthio-2-oxobutanoate + L-glutamate <-> 2-oxoglutarate + L-methionine zwitterion  (intracellular)
   Genes: Varpa_3752
   KEGG R07396

13. L-cysteate:2-oxoglutarate aminotransferase (MNXR31786_i), EC 2.6.1.1
   2-oxoglutarate + L-cysteate(1-) <-> 3-sulfonatopyruvate(2-) + L-glutamate  (intracellular)
   Genes: Varpa_0326 or MetaCyc_GHGJ_3789_MONOMER
   KEGG R02433

14. 3-sulfino-L-alanine:2-oxoglutarate aminotransferase (MNXR54915_i), EC 2.6.1.-, 2.6.1.1
   2-oxoglutarate + 3-sulfino-L-alanine <-> 3-sulfinyl-pyruvate + L-glutamate  (intracellular)
   Genes: Varpa_0326
   KEGG R02619

15. L-Cysteine:2-oxoglutarate aminotransferase (MNXR30967_i), EC 2.6.1.1, 2.6.1.3
   2-oxoglutarate + L-cysteine zwitterion <-> 3-mercaptopyruvate + L-glutamate  (intracellular)
   Genes: Varpa_0326
   KEGG R00895

16. 3-Mercaptopyruvate:cyanide sulfurtransferase (MNXR5885_i), EC 2.8.1.2
   pyruvate + trioxidosulfanidosulfate(1-) <-> 3-mercaptopyruvate + HSO(3)(-)  (intracellular)
   Genes: Varpa_1721 or Varpa_2982
   KEGG R03105

17. L-cysteine:2-oxoglutarate aminotransferase (MNXR1357_i), EC 2.6.1.1
   2-oxoglutarate + L-cysteine zwitterion <-> 3-mercaptopyruvate + glutamate(1-)  (intracellular)
   Genes: Varpa_0326
   KEGG R00896

18. O-acetyl-L-homoserine acetate-lyase (L-homocysteine forming) (MNXR14935_i), EC 2.5.1.49
   H(+) + thioredoxin + trioxidosulfanidosulfate(1-) + O-acetyl-L-homoserine zwitterion <-> homocysteine zwitterion + thioredoxin disulfide + acetate + HSO(3)(-)  (intracellular)
   Genes: Varpa_1826 or Varpa_2675
   KEGG R02026

19. O3-acetyl-L-serine:hydrogen-sulfide 2-amino-2-carboxyethyltransferase (MNXR30965_i), EC 2.5.1.47, 2.5.1.49, 2.5.1.65, 4.2.99.8
   acetate + L-cysteine zwitterion <-> O-acetyl-L-serine zwitterion + hydrogen sulfide  (intracellular)
   Genes: Varpa_0905 or Varpa_1397 or Varpa_3994 or MetaCyc_GHGJ_916_MONOMER or MetaCyc_GHGJ_1411_MONOMER or MetaCyc_GHGJ_1844_MONOMER or MetaCyc_GHGJ_2700_MONOMER
   KEGG R00897

20. O3-Acetyl-L-serine acetate-lyase (adding hydrogen sulfide) (MNXR1354_i), EC 2.5.1.47, 2.5.1.48
   H(+) + S-sulfo-L-cysteine + acetate <-> trioxidosulfanidosulfate(1-) + O-acetyl-L-serine zwitterion  (intracellular)
   Genes: Varpa_1397 or MetaCyc_GHGJ_916_MONOMER or MetaCyc_GHGJ_1411_MONOMER or MetaCyc_GHGJ_1844_MONOMER or MetaCyc_GHGJ_2700_MONOMER
   KEGG R03132

21. L-Cysteine hydrogen-sulfide-lyase (deaminating; pyruvate-forming) (MNXR32753_i), EC 4.1.99.1, 4.4.1.1, 4.4.1.8
   H2O + L-cysteine zwitterion <-> H(+) + NH4(+) + pyruvate + hydrogen sulfide  (intracellular)
   Genes: Varpa_3687 or Varpa_4611
   KEGG R00782

22. O-acetyl-L-homoserine:hydrogen sulfide S-(3-amino-3-carboxypropyl)transferase (MNXR30666_i), EC 2.5.1.49, 4.2.99.10, 4.2.99.8
   O-acetyl-L-homoserine zwitterion + hydrogen sulfide <-> homocysteine zwitterion + acetate  (intracellular)
   Genes: Varpa_1826 or Varpa_2675 or MetaCyc_GHGJ_1934_MONOMER
   KEGG R01287

23. S-Adenosyl-L-homocysteine hydrolase (MNXR578_i), EC 3.3.1.1
   S-adenosyl-L-homocysteine + H2O <-> homocysteine zwitterion + adenosine  (intracellular)
   Genes: Varpa_5312 or MetaCyc_GHGJ_5370_MONOMER
   KEGG R00192

24. S-Adenosyl-L-methionine:L-homocysteine S-methyltransferase (MNXR2929_i), EC 2.1.1.-, 2.1.1.10
   H(+) + S-adenosyl-L-homocysteine + L-methionine zwitterion <-> homocysteine zwitterion + S-adenosyl-L-methionine  (intracellular)
   Genes: Varpa_0194 or Varpa_0200 or Varpa_1916 or Varpa_2397 or MetaCyc_GHGJ_200_MONOMER
   KEGG R00650

25. S-adenosyl-L-methionine carboxy-lyase [(5-deoxy-5-adenosyl)(3-aminopropyl)methylsulfonium-forming] (MNXR484_i), EC 4.1.1.50
   H(+) + S-adenosyl-L-methionine <-> CO(2) + S-adenosylmethioninaminium  (intracellular)
   Genes: Varpa_5975 or MetaCyc_GHGJ_6040_MONOMER
   KEGG R00178

26. S-adenosylmethioninamine:putrescine 3-aminopropyltransferase (MNXR4892_i), EC 2.5.1.16
   H(+) + spermidine(3+) + 5'-S-methyl-5'-thioadenosine <-> putrescine + S-adenosylmethioninaminium  (intracellular)
   Genes: Varpa_5987 or MetaCyc_GHGJ_6052_MONOMER
   KEGG R01920

27. S-adenosylmethioninamine:spermidine 3-aminopropyltransferase (MNXR4895_i), EC 2.5.1.16, 2.5.1.22
   H(+) + 5'-S-methyl-5'-thioadenosine + spermine(4+) <-> spermidine(3+) + S-adenosylmethioninaminium  (intracellular)
   Genes: Varpa_5987 or MetaCyc_GHGJ_6052_MONOMER
   KEGG R02869

28. ATP:L-methionine S-adenosyltransferase (MNXR3487_i), EC 2.5.1.6
   H2O + ATP + L-methionine zwitterion <-> diphosphate(3-) + S-adenosyl-L-methionine + phosphate  (intracellular)
   Genes: Varpa_1212 or MetaCyc_GHGJ_1224_MONOMER
   KEGG R00177

29. Trimethylaminoacetate:L-homosysteine S-methyltransferase (MNXR949_i), EC 2.1.1.5
   homocysteine zwitterion + betaine <-> N,N-dimethylglycine zwitterion + L-methionine zwitterion  (intracellular)
   Genes: Varpa_0194 or Varpa_0200 or Varpa_1916 or Varpa_2397
   KEGG R02821

30. L-Methionine:oxygen oxidoreductase (deaminating) (MNXR10201_i), EC 1.4.3.2
   H2O + dioxygen + L-methionine zwitterion <-> NH4(+) + hydrogen peroxide + 4-methylthio-2-oxobutanoate  (intracellular)
   Genes: Varpa_3752
   KEGG R00648

31. L-Cystine L-Cysteine-lyase (deaminating) (MNXR1351_i), EC 4.4.1.1, 4.4.1.8
   H2O + L-cystine zwitterion <-> NH4(+) + pyruvate + 3-disulfanyl-L-alanine zwitterion  (intracellular)
   Genes: Varpa_3687 or Varpa_4611
   KEGG R02408

32. O-Succinyl-L-homoserine succinate-lyase (deaminating; 2-oxobutanoate-forming) (MNXR4845_i), EC 2.5.1.48, 4.2.99.9
   H(+) + H2O + O-succinyl-L-homoserinate(1-) <-> 2 H(+) + NH4(+) + 2-oxobutanoate + succinate(2-)  (intracellular)
   Genes: MetaCyc_GHGJ_4394_MONOMER
   KEGG R00999

33. L-cystathionine cysteine-lyase (deaminating; 2-oxobutanoate-forming) (MNXR1358_i), EC 4.4.1.1
   H2O + L-cystathionine dizwitterion <-> NH4(+) + 2-oxobutanoate + L-cysteine zwitterion  (intracellular)
   Genes: MetaCyc_GHGJ_916_MONOMER
   KEGG R01001

34. L-Cysteine:oxygen oxidoreductase (MNXR1352_i), EC 1.13.11.20
   H(+) + 3-sulfino-L-alanine <-> dioxygen + L-cysteine zwitterion  (intracellular)
   Genes: MetaCyc_GHGJ_4529_MONOMER
   KEGG R00893

35. O-Succinyl-L-homoserine succinate-lyase (adding cysteine) (MNXR4843_i), EC 2.5.1.48, 4.2.99.9
   H(+) + succinate(2-) + L-cystathionine dizwitterion <-> L-cysteine zwitterion + O-succinyl-L-homoserinate(1-)  (intracellular)
   Genes: MetaCyc_GHGJ_4394_MONOMER
   KEGG R03260

36. S-(5-deoxy-D-ribos-5-yl)-L-homocysteine homocysteine-lyase [(4S)-4,5-dihydroxypentan-2,3-dione-forming] (MNXR4623_i), EC 4.4.1.21
   homocysteine zwitterion + (S)-4,5-dihydroxypentane-2,3-dione <-> S-(5-deoxy-D-ribos-5-yl)-L-homocysteine zwitterion  (intracellular)
   KEGG R01291

37. S-Adenosyl-L-homocysteine homocysteinylribohydrolase (MNXR579_i), EC 3.2.2.9
   adenine + S-(5-deoxy-D-ribos-5-yl)-L-homocysteine zwitterion <-> S-adenosyl-L-homocysteine + H2O  (intracellular)
   Genes: Varpa_0426 or Varpa_3249 or MetaCyc_GHGJ_432_MONOMER or MetaCyc_GHGJ_3276_MONOMER
   KEGG R00194

38. Methylthioadenosine methylthioribohydrolase (MNXR55735_i), EC 3.2.2.16, 3.2.2.9
   adenine + 5-S-methyl-5-thio-alpha-D-ribofuranose <-> 5'-S-methyl-5'-thioadenosine + H2O  (intracellular)
   Genes: Varpa_0426 or Varpa_3249
   KEGG R01401

39. 5-Methylthio-5-deoxy-D-ribose-1-phosphate ketol-isomerase (MNXR3650_i), EC 5.3.1.23
   S-methyl-5-thio-alpha-D-ribose 1-phosphate(2-) <-> S-methyl-5-thio-D-ribulose 1-phosphate(2-)  (intracellular)
   KEGG R04420

Genes: Varpa_3501, MetaCyc_GHGJ_3537_MONOMER, Varpa_1564, MetaCyc_GHGJ_1577_MONOMER, Varpa_2093, Varpa_2989, MetaCyc_GHGJ_2113_MONOMER, MetaCyc_GHGJ_3016_MONOMER, Varpa_4352, Varpa_3752, Varpa_0426, Varpa_3249, Varpa_5987, MetaCyc_GHGJ_6052_MONOMER, Varpa_5975, MetaCyc_GHGJ_6040_MONOMER, Varpa_0194, Varpa_0200, Varpa_1916, Varpa_2397, MetaCyc_GHGJ_1934_MONOMER, MetaCyc_GHGJ_206_MONOMER, Varpa_3687, Varpa_4611, MetaCyc_GHGJ_4661_MONOMER, MetaCyc_GHGJ_2417_MONOMER, Varpa_1212, MetaCyc_GHGJ_1224_MONOMER, Varpa_5312, MetaCyc_GHGJ_5370_MONOMER, MetaCyc_GHGJ_432_MONOMER, MetaCyc_GHGJ_3276_MONOMER, Varpa_0905, Varpa_1397, Varpa_3994, MetaCyc_GHGJ_916_MONOMER, MetaCyc_GHGJ_1411_MONOMER, MetaCyc_GHGJ_1844_MONOMER, MetaCyc_GHGJ_2700_MONOMER, Varpa_2682, Varpa_4100, MetaCyc_GHGJ_4139_MONOMER, MetaCyc_GHGJ_2707_MONOMER, Varpa_0326, MetaCyc_GHGJ_3789_MONOMER, Varpa_1721, Varpa_2982, Varpa_6009, MetaCyc_GHGJ_6074_MONOMER, Varpa_1826, Varpa_2675, MetaCyc_GHGJ_200_MONOMER, MetaCyc_GHGJ_4529_MONOMER, MetaCyc_GHGJ_4394_MONOMER